Cardiolipin Biosynthesis CL(18:1(9Z)/20:3(11Z,14Z,17Z)/16:0/14:0) (SMP0654142)

Organism: Rattus norvegicus
Category: Metabolite Pathway / Metabolic
Propagated by homology from SMP0215353

Description
Cardiolipin (CL) is an important component of the inner mitochondrial membrane where it constitutes about 20% of the total lipid composition. It is essential for the optimal function of numerous enzymes that are involved in mitochondrial energy metabolism (Wikipedia). Cardiolipin biosynthesis occurs mainly in the mitochondria, but there also exists an alternative synthesis route for CDP-diacylglycerol that takes place in the endoplasmic reticulum. This second route may supplement this pathway. All membrane-localized enzymes are coloured dark green in the image. First, dihydroxyacetone phosphate (or glycerone phosphate) from glycolysis is used by the cytosolic enzyme glycerol-3-phosphate dehydrogenase [NAD(+)] to synthesize sn-glycerol 3-phosphate. Second, the mitochondrial outer membrane enzyme glycerol-3-phosphate acyltransferase esterifies an acyl-group to the sn-1 position of sn-glycerol 3-phosphate to form 1-acyl-sn-glycerol 3-phosphate (lysophosphatidic acid or LPA). Third, the enzyme 1-acyl-sn-glycerol-3-phosphate acyltransferase converts LPA into phosphatidic acid (PA or 1,2-diacyl-sn-glycerol 3-phosphate) by esterifying an acyl-group to the sn-2 position of the glycerol backbone. PA is then transferred to the inner mitochondrial membrane to continue cardiolipin synthesis. Fourth, magnesium-dependent phosphatidate cytidylyltransferase catalyzes the conversion of PA into CDP-diacylglycerol. Fifth, CDP-diacylglycerol--glycerol-3-phosphate 3-phosphatidyltransferase synthesizes phosphatidylglycerophosphate (PGP). Sixth, phosphatidylglycerophosphatase and protein-tyrosine phosphatase dephosphorylates PGP to form phosphatidylglycerol (PG). Last, cardiolipin synthase catalyzes the synthesis of cardiolipin by transferring a phosphatidyl group from a second CDP-diacylglycerol to PG. It requires a divalent metal cation cofactor.

References
PMID 15057822, PMID 22673903, PMID 15489334, PMID 15632090